Nucleotide Metabolism in an organism or community that the file does not name
Subsystem of SRR9205783.asm1 (Gibbons-Lab/2021_microbiome_course_data), a genome-scale metabolic model of an organism or community that the file does not name. It holds 47 reactions and 19 genes.
The model file names no subsystems; reactions are grouped by the subsystem or pathway that their identifiers have in BiGG, VMH, KEGG or MetaCyc, so a group may be only a fragment of its pathway.

1. Adenylate kinase (Inorganic triphosphate), EC 2.7.4.3
   AMP + Inorganic triphosphate <=> ADP + Diphosphate  (cytosol)
   Genes: k141_121_5
   MetaNetX MNXR95451

2. Adenylate kinase (Inorganic triphosphate)
   AMP + Inorganic triphosphate <=> ADP + Diphosphate  (cytosol)
   Genes: k141_121_5

3. NCAIR synthetase and NCAIR mutase
   5-amino-1-(5-phospho-D-ribosyl)imidazole + ATP + Bicarbonate => 5-amino-1-(5-phospho-D-ribosyl)imidazole-4-carboxylate + ADP + H+ + Phosphate  (cytosol)
   Genes: k141_128_31

4. Aspartate carbamoyltransferase
   L-Aspartate + Carbamoyl phosphate => N-Carbamoyl-L-aspartate + H+ + Phosphate  (cytosol)
   Genes: k141_114_66

5. ATP pyridoxal 5'-phosphotransferase
   ATP + Pyridoxamine => ADP + Pyridoxamine 5'-phosphate + H+  (cytosol)
   Genes: k141_100_242

6. DTTP cytidine 5'-phosphotransferase
   Cytidine + DTTP <=> CMP + DTDP + H+  (cytosol)
   Genes: k141_62_80

7. CMP deaminase, EC 3.5.4.12
   CMP + H2O + H+ => Ammonium + UMP  (cytosol)
   Genes: k141_13_14 or k141_35_38
   MetaNetX MNXR96803

8. CTP synthase  NH3, EC 6.3.4.2
   ATP + Ammonium + UTP => ADP + CTP + 2 H+ + Phosphate  (cytosol)
   Genes: k141_126_65
   Rhea 16597, 16598; KEGG R00571; MetaNetX MNXR96944

9. Cytidine kinase (ATP)
   ATP + Cytidine => ADP + CMP + H+  (cytosol)
   Genes: k141_62_80

10. Cytidine kinase (GTP)
   Cytidine + GTP => CMP + GDP + H+  (cytosol)
   Genes: k141_62_80

11. Cytidylate kinase (dCMP,dGTP)
   Cytidine + DGTP <=> CMP + DGDP + H+  (cytosol)
   Genes: k141_62_80

12. DATP cytidine 5'-phosphotransferase
   Cytidine + DATP => CMP + DADP + H+  (cytosol)
   Genes: k141_62_80

13. DATP uridine 5'-phosphotransferase
   DATP + Uridine => DADP + UMP + H+  (cytosol)
   Genes: k141_62_80

14. DCTP cytidine 5'-phosphotransferase
   Cytidine + DCTP => CMP + DCDP + H+  (cytosol)
   Genes: k141_62_80

15. DGTP uridine 5'-phosphotransferase
   DGTP + Uridine => DGDP + UMP + H+  (cytosol)
   Genes: k141_62_80

16. Dihydoorotic acid dehydrogenase NAD
   (S)-Dihydroorotate + NAD+ => H+ + NADH + Orotate  (cytosol)
   Genes: k141_84_19 or (k141_100_79 and k141_100_80)

17. Deoxyribokinase
   ATP + Deoxyribose => 2-Deoxy-D-ribose 5-phosphate + ADP + H+  (cytosol)
   Genes: k141_28_25

18. DTTP uridine 5'-phosphotransferase
   DTTP + Uridine => DTDP + UMP + H+  (cytosol)
   Genes: k141_62_80

19. DUTP cytidine 5'-phosphotransferase
   Cytidine + DUTP => CMP + DUDP + H+  (cytosol)
   Genes: k141_62_80

20. DUTP uridine 5'-phosphotransferase
   DUTP + Uridine => DUDP + UMP + H+  (cytosol)
   Genes: k141_62_80

21. Glutamyl-tRNA synthetase
   ATP + L-Glutamate + TRNA (Glu) => AMP + L-Glutamyl-tRNA(Glu) + Diphosphate  (cytosol)
   Genes: k141_64_5

22. 5-Methylcytosine aminohydrolase, EC 3.5.4.1
   5-Methylcytosine + H2O + H+ => Ammonium + Thymine  (cytosol)
   Genes: k141_120_76
   Rhea 30759, 30760; KEGG R01411; MetaNetX MNXR101425

23. Nucleoside triphosphate pyrophosphorylase (ditp)
   DITP(4-) + H2O => DIMP C10H12N4O7P + Diphosphate + H+  (cytosol)
   Genes: k141_95_40

24. Nucleoside triphosphate pyrophosphorylase (xtp)
   H2O + XTP => Diphosphate + Xanthosine 5'-phosphate + H+  (cytosol)
   Genes: k141_95_40

25. Nucleoside triphosphate pyrophosphorylase (dgtp)
   DGTP + H2O => DGMP + Diphosphate + H+  (cytosol)
   Genes: k141_95_40

26. Nucleoside triphosphate pyrophosphorylase (gtp)
   GTP + H2O => GMP + Diphosphate + H+  (cytosol)
   Genes: k141_95_40

27. Nucleoside triphosphate pyrophosphorylase (utp)
   H2O + UTP => Diphosphate + UMP + H+  (cytosol)
   Genes: k141_95_40

28. Nucleoside triphosphate pyrophosphorylase (itp)
   H2O + ITP => IMP + Diphosphate + H+  (cytosol)
   Genes: k141_95_40

29. Purine-nucleoside phosphorylase (Adenosine)
   Adenosine + Phosphate <=> Adenine + Alpha-D-Ribose 1-phosphate  (cytosol)
   Genes: k141_52_24

30. Purine-nucleoside phosphorylase (Deoxyadenosine)
   Deoxyadenosine + Phosphate <=> 2-Deoxy-D-ribose 1-phosphate + Adenine  (cytosol)
   Genes: k141_52_24

31. Deoxyuridine phosphorylase
   Deoxyuridine + Phosphate <=> 2-Deoxy-D-ribose 1-phosphate + Uracil  (cytosol)
   Genes: k141_52_24

32. Purine-nucleoside phosphorylase (Deoxyguanosine)
   Deoxyguanosine + Phosphate <=> 2-Deoxy-D-ribose 1-phosphate + Guanine  (cytosol)
   Genes: k141_52_24

33. Purine-nucleoside phosphorylase (Deoxyinosine)
   Deoxyinosine + Phosphate <=> 2-Deoxy-D-ribose 1-phosphate + Hypoxanthine  (cytosol)
   Genes: k141_52_24

34. Purine-nucleoside phosphorylase (Inosine)
   Inosine + Phosphate <=> Hypoxanthine + Alpha-D-Ribose 1-phosphate  (cytosol)
   Genes: k141_52_24

35. Purine-nucleoside phosphorylase (Xanthosine)
   Phosphate + Xanthosine <=> Alpha-D-Ribose 1-phosphate + Xanthine  (cytosol)
   Genes: k141_52_24

36. Pyrimidine-nucleoside phosphorylase (cytosine)
   Cytidine + Phosphate <=> Cytosine + Alpha-D-Ribose 1-phosphate  (cytosol)

37. Purine-nucleoside phosphorylase (Guanosine)
   Guanosine + Phosphate => Guanine + Alpha-D-Ribose 1-phosphate  (cytosol)
   Genes: k141_52_24

38. Thymidine kinase (ATP:thymidine)
   ATP + Thymidine => ADP + DTMP + H+  (cytosol)
   Genes: k141_120_115

39. UTP cytidine 5'-phosphotransferase
   Cytidine + UTP => CMP + UDP + H+  (cytosol)
   Genes: k141_62_80

40. DCTP uridine 5'-phosphotransferase
   DCTP + Uridine => DCDP + UMP + H+  (cytosol)
   Genes: k141_62_80

41. UTP uridine 5'-phosphotransferase
   Uridine + UTP => UDP + UMP + H+  (cytosol)
   Genes: k141_62_80

42. Uridine kinase (ATP:Uridine)
   ATP + Uridine => ADP + UMP + H+  (cytosol)
   Genes: k141_62_80

43. Uridine kinase (GTP:Uridine)
   GTP + Uridine => GDP + UMP + H+  (cytosol)
   Genes: k141_62_80

44. Uridine kinase (ITP:Uridine)
   ITP + Uridine => IDP + UMP + H+  (cytosol)
   Genes: k141_62_80

45. ITP cytidine 5'-phosphotransferase
   Cytidine + ITP => CMP + IDP + H+  (cytosol)
   Genes: k141_19_33

46. Deoxyuridine kinase (ATP:Deoxyuridine)
   ATP + Deoxyuridine => ADP + DUMP + H+  (cytosol)
   Genes: k141_120_115

47. 5'-nucleotidase (dUMP)
   DUMP + H2O => Deoxyuridine + Phosphate  (cytosol)
   Genes: k141_120_115 or k141_94_13